Glycerophospholipid metabolism in Streptococcus sp. FDAARGOS_520
Subsystem of 2420308.3 (emmamglass/PATHGENN), a genome-scale metabolic model of Streptococcus sp. FDAARGOS_520. It holds 11 reactions and 8 genes.
The model file names no subsystems; reactions are grouped by the subsystem or pathway that their identifiers have in BiGG, VMH, KEGG or MetaCyc, so a group may be only a fragment of its pathway.
Identifiers like lbl:LBL_1850 are KEGG genes, often of other species, which seem to stand in for this genome's matching genes.

1. Phsophatidyl-L-serine carboxy-lyase, EC 4.1.1.65
   ps_BS + H+ <=> Phosphatidylethanolamine + CO2  (cytosol)
   Genes: lbl:LBL_1850

2. Glycerophosphodiester phosphodiesterase (Glycerophosphoethanolamine), EC 3.1.4.2, 3.1.4.46
   Glycerophosphoethanolamine + H2O => Glycerol-3-phosphate + Aminoethanol + H+  (cytosol)
   Genes: sagm:BSA_13000

3. Glycerol-3-Phosphate Oxidase, EC 1.1.3.21
   O2 + Glycerol-3-phosphate => H2O2 + Glycerone-phosphate  (cytosol)
   Genes: sag:SAG0274

4. 1.1.1.8-RXN, EC 1.1.1.94
   NAD + Glycerol-3-phosphate <=> NADH + H+ + Glycerone-phosphate  (cytosol)
   Genes: sag:SAG0407

5. Glycerol-3-Phosphate Dehydrogenase (Nad(P)+)-(Nadp), EC 1.1.1.94
   NADP + Glycerol-3-phosphate <=> NADPH + H+ + Glycerone-phosphate  (cytosol)
   Genes: sag:SAG0407

6. CDPdiacylglycerol:sn-glycerol-3-phosphate 3-phosphatidyltransferase, EC 2.7.8.5
   Glycerol-3-phosphate + CDP-diacylglycerol <=> CMP + H+ + Phosphatidylglycerophosphate  (cytosol)
   Genes: sag:SAG2152

7. Phosphatidylglycerophosphate phosphohydrolase, EC 3.1.3.27
   Phosphatidylglycerophosphate + H2O <=> Phosphatidylglycerol + Phosphate  (cytosol)
   Genes: sag:SAG1718

8. cardiolipin synthase, EC 2.7.8.-
   2 Phosphatidylglycerol <=> Glycerol + Cardiolipin  (cytosol)
   Genes: san:gbs1088

9. CTP:sn-glycerol-3-phosphate cytidylyltransferase, EC 2.7.7.39
   CTP + Glycerol-3-phosphate <=> PPi + CDPglycerol  (cytosol)

10. Sn-Glycero-3-Phosphocholine Glycerophosphohydrolase, EC 3.1.4.2, 3.1.4.46
   Glycerophosphocholine + H2O => Choline + H+ + Glycerol-3-phosphate  (cytosol)
   Genes: sagm:BSA_13000

11. CTP:phosphatidate cytidyltransferase, EC 2.7.7.41
   CTP + 1,2-diacyl-sn-glycerol 3-phosphate <=> CDP-diacylglycerol + PPi  (cytosol)
   Genes: sag:SAG1915

Genes: sag:SAG1718, san:gbs1088, lbl:LBL_1850, sagm:BSA_13000, sag:SAG1915, sag:SAG0274, sag:SAG0407, sag:SAG2152